One subsystem of Generated by homology with MetaCyc database (JunGeng/Microbiota-D3), a genome-scale metabolic model of Streptococcus equinus: 8 reactions and 8 genes.

1. L-histidinol-phosphate phosphatase;histidinol-phosphatase;histidinol phosphate phosphatase, EC 3.1.3.15
   L-histidinol phosphate + H2O -> histidinol + phosphate  (system)
   Genes: WP_045797743.1

2. histidinol dehydrogenase
   histidinol + NAD+ <-> histidinal + NADH + H+  (system)
   Genes: WP_045797742.1
   Evidence: PMID 8037463, 22303266

3. histidinol dehydrogenase;histidinal dehydrogenase
   histidinal + NAD+ + H2O -> L-histidine + NADH + 2 H+  (system)
   Genes: WP_045797742.1
   Evidence: PMID 8037463, 22303266

4. histidinol-phosphate aminotransferase;histidinol phosphate aminotransferase;L-histidinol-phosphate:2-oxoglutarate aminotransferase, EC 2.6.1.9
   2-oxoglutarate + L-histidinol phosphate <-> L-glutamate + imidazole acetol-phosphate  (system)
   Genes: WP_045797740.1 or WP_045798062.1

5. ATP-phosphoribosyl  transferase;ATP PPRTase;ATP-phosphoribosyl transferase;ATP phosphoribosyltransferase, EC 2.4.2.17
   1-(5-phospho-beta-D-ribosyl)-ATP + diphosphate <-> ATP + H+ + 5-phospho-alpha-D-ribose 1-diphosphate  (system)
   Genes: hisG

6. N1-((5'-phosphoribosyl)-formimino)-5-iminoimidazole-4-carboxyamide ribonucleotide isomerase;1-(5-phosphoribosyl)-5-[(5-phosphoribosylamino)methylideneamino]imidazole-4-carboxamide isomerase;phosphoribosyl-formimino-5-aminoimidazole-4-carboxamide ribonucleotide isomerase, EC 5.3.1.16
   1-(5-phospho-beta-D-ribosyl)-5-[(5-phosphoribosylamino)methylideneamino]imidazole-4-carboxamide -> phosphoribulosylformimino-AICAR-phosphate  (system)
   Genes: WP_045797745.1

7. imidazole-glycerol-phosphate synthase;imidazole glycerol phosphate synthase, EC 4.3.2.10
   L-glutamine + phosphoribulosylformimino-AICAR-phosphate -> 5-amino-1-(5-phospho-D-ribosyl)imidazole-4-carboxamide + D-erythro-imidazole-glycerol-phosphate + L-glutamate + H+  (system)
   Genes: WP_045797744.1 or WP_045797746.1

8. imidazoleglycerol-phosphate dehydratase;imidazoleglycerolphosphate dehydratase;imidazoleglycerol phosphate dehydratase, EC 4.2.1.19
   D-erythro-imidazole-glycerol-phosphate -> imidazole acetol-phosphate + H2O  (system)
   Genes: WP_045797743.1

Genes: WP_045797743.1, WP_045797742.1, WP_045797740.1, WP_045798062.1, WP_045797744.1, WP_045797746.1, hisG, WP_045797745.1

Subsystem: L-histidine biosynthesis